Glutathione metabolism - Alteromonas sp. B31-7
KEGG pathway altb00480
Organism: Alteromonas sp. B31-7 (Prokaryotes > Bacteria > other Gammaproteobacteria > Alteromonas)
Projected from a reference pathway through KEGG orthologs, so not all of it need apply to this organism.
Only part of this genome's gene assignments is listed here.
Class: Metabolism > Metabolism of other amino acids

Reactions:
  gamma-L-Glutamyl-L-cysteine => Glutathione. ATP + gamma-L-Glutamyl-L-cysteine + Glycine <=> ADP + Orthophosphate + Glutathione (R00497, EC 6.3.2.3). Catalysed by glutathione synthase: gshB (IUA53_04675).
  NADPH + Glutathione disulfide => NADP+ + Glutathione. 2 Glutathione + NADP+ <=> Glutathione disulfide + NADPH + H+ (R00115, EC 1.8.1.7). Catalysed by glutathione reductase (NADPH): gorA (IUA53_02325).
  Glutathione => Cys-Gly + L-Glutamate. Glutathione + H2O <=> Cys-Gly + L-Glutamate (R00494, EC 3.4.19.13). Catalysed by gamma-glutamyltranspeptidase / glutathione hydrolase: ggt (IUA53_10610), ggt (IUA53_17555), ggt (IUA53_18065).
  Cys-Gly => Glycine + L-Cysteine. Cys-Gly + H2O <=> L-Cysteine + Glycine (R00899, EC 3.4.11.1, 3.4.11.2, 3.4.11.23). Catalysed by leucyl aminopeptidase: pepA (IUA53_04110); aminopeptidase N: pepN (IUA53_09460); PepB aminopeptidase: pepB (IUA53_02160).
  Glutathione + L-Amino acid => (5-L-Glutamyl)-L-amino acid + Cys-Gly. Glutathione + L-Amino acid <=> Cys-Gly + (5-L-Glutamyl)-L-amino acid (R01262, EC 2.3.2.2). Catalysed by gamma-glutamyltranspeptidase / glutathione hydrolase: ggt.
  R-S-Glutathione => R-S-Cysteinylglycine + L-Glutamate. R-S-Glutathione + H2O <=> R-S-Cysteinylglycine + L-Glutamate (R03916, EC 2.3.2.2). Catalysed by gamma-glutamyltranspeptidase / glutathione hydrolase: ggt.
  R-S-Cysteinylglycine => S-Substituted L-cysteine + Glycine. R-S-Cysteinylglycine + H2O <=> S-Substituted L-cysteine + Glycine (R04951, EC 3.4.11.1, 3.4.11.2, 3.4.11.23). Catalysed by leucyl aminopeptidase: pepA; aminopeptidase N: pepN; PepB aminopeptidase: pepB.
  NADP+ => NADPH. 6-Phospho-D-gluconate + NADP+ <=> D-Ribulose 5-phosphate + CO2 + NADPH + H+ (R01528, EC 1.1.1.44). Catalysed by 6-phosphogluconate dehydrogenase: gndA (IUA53_07710).
  NADP+ => NADPH. beta-D-Glucose 6-phosphate + NADP+ <=> D-Glucono-1,5-lactone 6-phosphate + NADPH + H+ (R02736, EC 1.1.1.363, 1.1.1.49). Catalysed by glucose-6-phosphate 1-dehydrogenase: zwf (IUA53_07660).
